Pseudomonas_SEED_model (Devlin-Moyer/macaw): Riboflavin metabolism
Organism: Pseudomonas putida KT2440
8 reactions and 11 genes.
The model file names no subsystems; reactions are grouped by the subsystem or pathway that their identifiers have in BiGG, VMH, KEGG or MetaCyc, so a group may be only a fragment of its pathway.

reaction | equation | compartment | EC | gene rule | PMID
D ribulose 5 phosphate formate lyase L 3 4 dihydroxybutan 2 one 4 phosphate forming | D-Ribulose5-phosphate => Formate + H+ + 3-4-dihydroxy-2-butanone4-phosphate | cytosol_0 | 4.1.99.12 | (PP_0522 or PP_3813 or PP_0516) and (PP_0516 or PP_0530 or PP_3813) | -
5 amino 6 D ribitylaminouracil butanedionetransferase | 4--1-D-Ribitylamino-5-aminouracil + 3-4-dihydroxy-2-butanone4-phosphate <=> 2 H2O + Phosphate + H+ + 6-7-Dimethyl-8--1-D-ribityllumazine | cytosol_0 | 2.5.1.78 | PP_0517 | -
6 7 Dimethyl 8 1 D ribityllumazine 6 7 dimethyl 8 1 D ribityllumazine 2 3 butanediyltransferase | H+ + 2 6-7-Dimethyl-8--1-D-ribityllumazine => Riboflavin + 4--1-D-Ribitylamino-5-aminouracil | cytosol_0 | 2.5.1.9 | PP_2916 or PP_0515 | -
ATP:riboflavin 5'-phosphotransferase | ATP + Riboflavin <=> ADP + FMN + H+ | cytosol_0 | 2.7.1.26 | PP_0602 and PP_0602 | -
ATP:FMN adenylyltransferase | ATP + FMN => PPi + FAD | cytosol_0 | 2.7.7.2 | PP_0602 and PP_0602 | -
GTP 7 8 8 9 dihydrolase diphosphate forming | 3 H2O + GTP => PPi + Formate + 3 H+ + 2,5-Diamino-6-(5'-phosphoribosylamino)-4-pyrimidineone | cytosol_0 | 3.5.4.25 | PP_0516 or PP_3813 or PP_0522 | -
2 5 Diamino 6 hydroxy 4 5 phosphoribosylamino pyrimidine 2 aminohydrolase | H2O + H+ + 2,5-Diamino-6-(5'-phosphoribosylamino)-4-pyrimidineone => NH3 + 5-Amino-6--5-phosphoribosylaminouracil | cytosol_0 | 3.5.4.26 | (PP_0514 and PP_0514) or (PP_2584 or PP_4281) | -
5-amino-6-(5-phosphoribitylamino)uracil:NADP+ 1'-oxidoreductase | NADP + 5-Amino-6--5-phosphoribitylaminouracil <=> NADPH + H+ + 5-Amino-6--5-phosphoribosylaminouracil | cytosol_0 | 1.1.1.193 | PP_0514 or PP_0514 | -